Pathway: Tryptophan metabolism - Haemophilus influenzae Hi375
KEGG pathway hih00380
Organism: Haemophilus influenzae Hi375 (Prokaryotes > Bacteria > other Gammaproteobacteria > Haemophilus)
Projected from a reference pathway through KEGG orthologs, so not all of it need apply to this organism.
Class: Metabolism > Amino acid metabolism

## Reactions
L-Tryptophan => Indole. L-Tryptophan + H2O <=> Indole + Pyruvate + Ammonia (R00673, EC 4.1.99.1). Catalysed by tryptophanase: tnaA (NF38_01615).
3-Hydroxyanthranilate => Cinnavalininate. 2 3-Hydroxyanthranilate + 4 Oxygen <=> Cinnavalininate + 2 Superoxide + 2 Hydrogen peroxide + 2 H+ (R02670, EC 1.11.1.6). Catalysed by catalase: NF38_00325.
2-Oxoadipate => Glutaryl-CoA. 2-Oxoadipate + CoA + NAD+ <=> Glutaryl-CoA + CO2 + NADH + H+ (R01933, EC 1.2.1.-). Catalysed by dihydrolipoyl dehydrogenase: NF38_06055; 2-oxoglutarate dehydrogenase E2 component (dihydrolipoamide succinyltransferase): NF38_05925.
Acetoacetyl-CoA => Acetyl-CoA. 2 Acetyl-CoA <=> CoA + Acetoacetyl-CoA (R00238, EC 2.3.1.9). Catalysed by acetyl-CoA C-acetyltransferase: NF38_01090.
